Shewanella_putrefaciens_CN-32_SEED_model (yw595/SEED): Coenzyme A Biosynthesis
Organism: Shewanella putrefaciens
9 reactions and 8 genes.

1. 5,10-Methylenetetrahydrofolate:3-methyl-2-oxobutanoate, EC 2.1.2.11
   H2O + 3-Methyl-2-oxobutanoate + 5-10-Methylenetetrahydrofolate <=> Tetrahydrofolate + 2-Dehydropantoate  (cytosol)
   Genes: peg.2885

2. (R)-Pantoate:NADP+ 2-oxidoreductase, EC 1.1.1.169
   NADP + Pantoate <=> NADPH + H+ + 2-Dehydropantoate  (cytosol)
   Genes: (peg.3339) or (peg.739)

3. (R)-Pantoate:beta-alanine ligase (AMP-forming), EC 6.3.2.1
   ATP + beta-Alanine + Pantoate => PPi + AMP + PAN  (cytosol)
   Genes: peg.2886

4. ATP:pantothenate 4'-phosphotransferase, EC 2.7.1.33
   ATP + PAN <=> ADP + 4-phosphopantothenate  (cytosol)
   Genes: peg.3489

5. phosphopantothenate-cysteine ligase, EC 6.3.2.5
   CTP + L-Cysteine + 4-phosphopantothenate => PPi + CMP + (R)-4'-Phosphopantothenoyl-L-cysteine  (cytosol)
   Genes: peg.408

6. N-[(R)-4'-Phosphopantothenoyl]-L-cysteine carboxy-lyase, EC 4.1.1.36
   H+ + (R)-4'-Phosphopantothenoyl-L-cysteine => CO2 + Phosphopantetheine  (cytosol)
   Genes: peg.408

7. ATP:pantetheine-4'-phosphate adenylyltransferase, EC 2.7.7.3
   ATP + Phosphopantetheine <=> PPi + Dephospho-CoA  (cytosol)
   Genes: peg.3594

8. ATP:dephospho-CoA 3'-phosphotransferase, EC 2.7.1.24
   ATP + Dephospho-CoA => ADP + CoA  (cytosol)
   Genes: peg.3160

9. (R)-4'-Phosphopantothenate:L-cysteine ligase, EC 6.3.2.5
   ATP + L-Cysteine + 4-phosphopantothenate => PPi + AMP + (R)-4'-Phosphopantothenoyl-L-cysteine  (cytosol)
   Genes: peg.408